Beta-alanine metabolism in Staphylococcus epidermidis VCU037
Subsystem of AGORA2 Staphylococcus epidermidis VCU037, a genome-scale metabolic model of Staphylococcus epidermidis VCU037, version 2.01. It holds 9 reactions and 16 genes.

- 4-Aminobutanal + H2O + NAD+ -> 4-Aminobutanoate + 2 H+ + NADH in the cytosol. Aminobutyraldehyde Dehydrogenase (EC 1.2.1.-, 1.2.1.19, 1.2.1.3), encoded by (EQW00_RS04095 or WP_002456688.1 or SEVCU037_RS06575 or SEVCU037_RS10255 or WP_002469543.1 or EQW00_RS04705) or (EQW00_RS07295 or SEVCU037_RS09365). Rhea 19108; KEGG R02549; MetaNetX MNXR95191.
- 4-Aminobutanal + H2O + NADP+ <-> 4-Aminobutanoate + 2 H+ + NADPH in the cytosol. 4-Aminobutyraldehyde:nad[c]+ oxidoreductase (EC 1.2.1.3), encoded by SEVCU037_RS10255 or WP_002469543.1 or EQW00_RS04705 or EQW00_RS04095 or WP_002456688.1 or SEVCU037_RS06575. MetaNetX MNXR14923.
- L-aspartate + H+ -> beta-alanine + CO2 in the cytosol. Aspartate 1-Decarboxylase (EC 4.1.1.11, 4.1.1.15), encoded by 904319.3.1345.peg. Rhea 19500; KEGG R00489; MetaNetX MNXR96077.
- beta-alanine + Pyruvate <-> L-alanine + 3-oxopropanoate in the cytosol. B-alanine-pyruvate aminotransferase (EC 2.6.1.18), encoded by dat. MetaNetX MNXR738.
- Anserine + H2O <-> 3-Methylhistidine + beta-alanine in the cytosol. beta-Alanyl-N(pai)-methyl-L-histidine hydrolase, encoded by EQW00_RS06610.
- beta-Alanopine + H2O + NAD+ <-> beta-alanine + H+ + NADH + Pyruvate in the cytosol. N-(D-1-carboxyethyl)-beta-alanine:NAD+ oxidoreductase(beta-alanine-forming), encoded by SEVCU037_RS09165.
- H2O + N-Acetyl-beta-alanine <-> Acetate + beta-alanine in the cytosol. N-Acetyl-beta-alanine amidohydrolase, encoded by SEVCU037_RS10840 or nagA.
- beta-Alanyl-CoA <-> H+ + Ammonium + acryloyl-CoA(4-) in the cytosol. beta-Alanyl-CoA cmmonia-lyase, encoded by SEVCU037_RS01835 or argH.
- beta-Aminopropion aldehyde + H2O + NAD+ -> beta-alanine + 2 H+ + NADH in the cytosol. Beta-Aminopropion Aldehyde:NAD+ Oxidoreductase, encoded by SEVCU037_RS10255 or EQW00_RS04705 or WP_002469543.1 or EQW00_RS04095 or WP_002456688.1 or SEVCU037_RS06575. MetaNetX MNXR95891.

Genes: EQW00_RS04095, WP_002456688.1, SEVCU037_RS06575, SEVCU037_RS10255, WP_002469543.1, EQW00_RS04705, EQW00_RS07295, SEVCU037_RS09365, dat, 904319.3.1345.peg, SEVCU037_RS01835, argH, EQW00_RS06610, SEVCU037_RS09165, SEVCU037_RS10840, nagA